# De Novo Triacylglycerol Biosynthesis TG(i-19:0/i-22:0/22:0) (SMP0039789, PW040693)

Organism: Homo sapiens
Category: Metabolic

## Reactions
1. NADH + Dihydroxyacetone phosphate + Hydrogen Ion => NAD + Glycerol 3-phosphate; enzyme: Glycerol-3-phosphate dehydrogenase [NAD(+)], cytoplasmic (GPD1)
2. Isononadecanoyl-CoA + Glycerol 3-phosphate => Coenzyme A + LPA(i-19:0/0:0); enzyme: Glycerol-3-phosphate acyltransferase 1, mitochondrial (GPAM)
3. LPA(i-19:0/0:0) + Isodocosanoyl-CoA => Coenzyme A + PA(i-19:0/i-22:0); enzyme: 1-acyl-sn-glycerol-3-phosphate acyltransferase alpha (AGPAT1)
4. Water + PA(i-19:0/i-22:0) => DG(i-19:0/i-22:0/0:0) + Phosphate; enzyme: Phosphatidate phosphatase LPIN1 (LPIN1)
5. DG(i-19:0/i-22:0/0:0) + Docosanoyl-CoA => TG(i-19:0/i-22:0/22:0) + Coenzyme A; enzyme: Diacylglycerol O-acyltransferase 1 (DGAT1)

## Linked pathways
Glycolysis via Dihydroxyacetone phosphate

## Proteins
Glycerol-3-phosphate acyltransferase 1, mitochondrial (GPAM, Q9HCL2); Glycerol-3-phosphate dehydrogenase [NAD(+)], cytoplasmic (GPD1, P21695); 1-acyl-sn-glycerol-3-phosphate acyltransferase alpha (AGPAT1, Q99943); Diacylglycerol O-acyltransferase 1 (DGAT1, O75907); Phosphatidate phosphatase LPIN1 (LPIN1, Q14693)

## Metabolites
Coenzyme A; DG(i-19:0/i-22:0/0:0); Dihydroxyacetone phosphate; Docosanoyl-CoA; Glycerol 3-phosphate; Hydrogen Ion; Isodocosanoyl-CoA; Isononadecanoyl-CoA; LPA(i-19:0/0:0); NAD; NADH; PA(i-19:0/i-22:0); Phosphate; TG(i-19:0/i-22:0/22:0); Water

## Description
A triglyceride (TG, triacylglycerol, TAG, or triacylglyceride) is an ester derived from glycerol and three fatty acids. Triglycerides are the main constituents of body fat in humans and other animals, as well as vegetable fat. They are also present in the blood to enable the bidirectional transference of adipose fat and blood glucose from the liver, and are a major component of human skin oils. (Wikipedia) De novo biosynthesis of triglycerides is also known as the phosphatidic acid pathway, and it is mainly associated with the liver and adipose tissue. All membrane-localized enzymes are coloured dark green in the image. First, dihydroxyacetone phosphate (or glycerone phosphate) from glycolysis is used by the cytosolic enzyme glycerol-3-phosphate dehydrogenase [NAD(+)] to synthesize sn-glycerol 3-phosphate. Second, the mitochondrial outer membrane enzyme glycerol-3-phosphate acyltransferase esterifies an acyl-group to the sn-1 position of sn-glycerol 3-phosphate to form 1-acyl-sn-glycerol 3-phosphate (lysophosphatidic acid or LPA). The next three steps are localized to the endoplasmic reticulum membrane. The enzyme 1-acyl-sn-glycerol-3-phosphate acyltransferase converts LPA into phosphatidic acid (1,2-diacyl-sn-glycerol 3-phosphate) by esterifying an acyl-group to the sn-2 position of the glycerol backbone. Next, magnesium-dependent phosphatidate phosphatase catalyzes the conversion of phosphatidic acid into diacylglycerol. Last, the enzyme diacylglycerol O-acyltransferase synthesizes triacylglycerol from diacylglycerol and a fatty acyl-CoA.

## References
PMID 18238778, PMID 21873652, PMID 16214399, PMID 8944226, PMID 24549054, PMID 7772607, PMID 14702039, PMID 17974005